# Cardiolipin Biosynthesis CL(18:1(9Z)/20:3(11Z,14Z,17Z)/18:1(9Z)/18:4(6Z,9Z,12Z,15Z)) (PW217094)

Organism: Homo sapiens
Category: Metabolic

## Summary
Cardiolipin (CL) is an important component of the inner mitochondrial membrane where it constitutes about 20% of the total lipid composition. It is essential for the optimal function of numerous enzymes that are involved in mitochondrial energy metabolism (Wikipedia). Cardiolipin biosynthesis occurs mainly in the mitochondria, but there also exists an alternative synthesis route for CDP-diacylglycerol that takes place in the endoplasmic reticulum. This second route may supplement this pathway. All membrane-localized enzymes are coloured dark green in the image. First, dihydroxyacetone phosphate (or glycerone phosphate) from glycolysis is used by the cytosolic enzyme glycerol-3-phosphate dehydrogenase [NAD(+)] to synthesize sn-glycerol 3-phosphate. Second, the mitochondrial outer membrane enzyme glycerol-3-phosphate acyltransferase esterifies an acyl-group to the sn-1 position of sn-glycerol 3-phosphate to form 1-acyl-sn-glycerol 3-phosphate (lysophosphatidic acid or LPA). Third, the enzyme 1-acyl-sn-glycerol-3-phosphate acyltransferase converts LPA into phosphatidic acid (PA or 1,2-diacyl-sn-glycerol 3-phosphate) by esterifying an acyl-group to the sn-2 position of the glycerol backbone. PA is then transferred to the inner mitochondrial membrane to continue cardiolipin synthesis. Fourth, magnesium-dependent phosphatidate cytidylyltransferase catalyzes the conversion of PA into CDP-diacylglycerol. Fifth, CDP-diacylglycerol--glycerol-3-phosphate 3-phosphatidyltransferase synthesizes phosphatidylglycerophosphate (PGP). Sixth, phosphatidylglycerophosphatase and protein-tyrosine phosphatase dephosphorylates PGP to form phosphatidylglycerol (PG). Last, cardiolipin synthase catalyzes the synthesis of cardiolipin by transferring a phosphatidyl group from a second CDP-diacylglycerol to PG. It requires a divalent metal cation cofactor.

## Reactions among these elements
1. Dihydroxyacetone phosphate + NADH => Glycerol 3-phosphate + NAD; catalysed by Glycerol-3-phosphate dehydrogenase [NAD(+)], cytoplasmic (GPD1)
2. Oleoyl-CoA + Glycerol 3-phosphate => Coenzyme A + LysoPA(18:1(9Z)/0:0); catalysed by Glycerol-3-phosphate acyltransferase (GPAM), glycerol-3-phosphate acyltransferase

## Proteins
Glycerol-3-phosphate dehydrogenase [NAD(+)], cytoplasmic (GPD1, P21695); 1-Acyl-sn-glycerol-3-phosphate acyltransferase epsilon (AGPAT5, Q9NUQ2); Phosphatidate cytidylyltransferase 2 (CDS2, O95674); CDP-diacylglycerol--glycerol-3-phosphate 3-phosphatidyltransferase, mitochondrial (PGS1, Q32NB8); Phosphatidylglycerophosphatase and protein-tyrosine phosphatase 1 (PTPMT1, Q8WUK0); Cardiolipin synthase (CRLS1, Q9UJA2); Glycerol-3-phosphate acyltransferase

## Genes in the diagram
GPAM

## Metabolites
Coenzyme A; Cytidine monophosphate; Cytidine triphosphate; Dihydroxyacetone phosphate; Eicosatrienoyl-CoA; Glycerol 3-phosphate; Hydrogen Ion; LysoPA(18:1(9Z)/0:0); NAD; NADH; Oleoyl-CoA; PG(16:0/16:0); Phosphate; Pyrophosphate; Water

## References
PMID 16678169, PMID 21173190, PMID 22409430, PMID 16460752